G_Pentose phosphate pathway;Carbon fixation in an organism or community that the file does not name
Subsystem of nies144 (asaldivar93/haematococcus_lacustris), a genome-scale metabolic model of an organism or community that the file does not name. It holds 4 reactions and 3 genes.

1. ribose-5-phosphate isomerase, EC 5.3.1.6
   alpha-D-Ribose 5-phosphate ⇌ D-Ribulose 5-phosphate  (chloroplast)
   Genes: GFH17562.1

2. D-Ribulose-5-Phosphate 3-Epimerase, EC 5.1.3.1
   D-Ribulose 5-phosphate ⇌ D-Xylulose 5-phosphate  (chloroplast)
   Genes: GFH09327.1

3. transketolase 1, EC 2.2.1.1
   alpha-D-Ribose 5-phosphate + D-Xylulose 5-phosphate ⇌ D-glyceraldehyde 3-phosphate + Sedoheptulose 7-phosphate  (chloroplast)
   Genes: GFH20053.1

4. transketolase 2, EC 2.2.1.1
   D-Erythrose 4-phosphate + D-Xylulose 5-phosphate ⇌ beta-D-Fructose 6-phosphate + D-glyceraldehyde 3-phosphate  (chloroplast)
   Genes: GFH20053.1

Genes: GFH09327.1, GFH17562.1, GFH20053.1